NP_bin_49_pep (JianfengLiu1/Biohydrogen_GEMs_iMeta): Nucleotides and nucleic acids
Organism: an organism or community that the file does not name
6 reactions and 4 genes.
The model file names no subsystems; reactions are grouped by the subsystem or pathway that their identifiers have in BiGG, VMH, KEGG or MetaCyc, so a group may be only a fragment of its pathway.

1. 3  nucleotidase  3  AMP (3NUCLE1), EC 3.1.3.6
   3 AMP + H2O ⇌ Adenosine + Phosphate  (cytosol)
   Genes: NP_bin_49_GM000784

2. 3  nucleotidase  3  UMP (3NUCLE2), EC 3.1.3.6
   3 UMP + H2O ⇌ Phosphate + Uridine  (cytosol)
   Genes: NP_bin_49_GM000784

3. 3  nucleotidase  guanosine 3  phosphate (3NUCLE4), EC 3.1.3.6
   Guanosine 3 phosphate + H2O ⇌ Guanosine + Phosphate  (cytosol)
   Genes: NP_bin_49_GM000784

4. Deoxycytidine kinase (ADADir), EC 2.7.1.145, 2.7.1.213, 2.7.1.74
   ATP + Deoxycytidine → ADP + DCMP + H+  (cytosol)
   Genes: NP_bin_49_GM000194

5. Deoxyinosine kinase (DINSK)
   ATP + Deoxyinosine → ADP + DIMP C10H12N4O7P + H+  (cytosol)
   Genes: NP_bin_49_GM000259

6. Phosphoribosylaminoimidazole synthetase (PRAIS_1), EC 6.3.3.1
   ATP + 2-(Formamido)-N1-(5-phospho-D-ribosyl)acetamidine → ADP + 5-amino-1-(5-phospho-D-ribosyl)imidazole + H+ + Phosphate  (cytosol)
   Genes: NP_bin_49_GM000484

Genes: NP_bin_49_GM000784, NP_bin_49_GM000194, NP_bin_49_GM000259, NP_bin_49_GM000484